# Pyruvate metabolism - Thermococcus sp. 5-4
KEGG pathway thh00620
Organism: Thermococcus sp. 5-4 (Prokaryotes > Archaea > Methanobacteriota > Thermococcus)
Genes are placed on KEGG's reference pathway by orthology. The organism may not use every step.
Class: Metabolism > Carbohydrate metabolism

Reactions
  Pyruvate <=> Acetyl-CoA. 2 Reduced ferredoxin + Acetyl-CoA + CO2 + 2 H+ <=> 2 Oxidized ferredoxin + Pyruvate + CoA (R01196, EC 1.2.7.1, 1.2.7.11). Catalysed by pyruvate ferredoxin oxidoreductase alpha subunit: porA (CDI07_07375); pyruvate ferredoxin oxidoreductase beta subunit: CDI07_07370; pyruvate ferredoxin oxidoreductase delta subunit: porD (CDI07_07380); 2-oxoglutarate/2-oxoacid ferredoxin oxidoreductase subunit alpha: CDI07_03575, CDI07_03590, CDI07_04900; 2-oxoglutarate/2-oxoacid ferredoxin oxidoreductase subunit beta: CDI07_03570, CDI07_03585, CDI07_04905; 2-oxoisovalerate/pyruvate ferredoxin oxidoreductase gamma subunit: CDI07_07400.
  Phosphoenolpyruvate => Oxaloacetate. Orthophosphate + Oxaloacetate <=> H2O + Phosphoenolpyruvate + CO2 (R00345, EC 4.1.1.31). Catalysed by phosphoenolpyruvate carboxylase: CDI07_05580.
  Pyruvate <=> Phosphoenolpyruvate. ATP + Pyruvate + H2O <=> AMP + Phosphoenolpyruvate + Orthophosphate (R00199, EC 2.7.9.2). Catalysed by pyruvate, water dikinase: CDI07_01565.
  Phosphoenolpyruvate => Pyruvate. ATP + Pyruvate <=> ADP + Phosphoenolpyruvate (R00200, EC 2.7.1.40). Catalysed by pyruvate kinase: pyk (CDI07_04590).
  Acetyl phosphate => Acetate. Acetyl phosphate + H2O <=> Acetate + Orthophosphate (R00317, EC 3.6.1.7). Catalysed by acylphosphatase: CDI07_07295.
  Acetate <=> Acetyl-CoA. ATP + Acetate + CoA <=> ADP + Acetyl-CoA + Orthophosphate (R00229, EC 6.2.1.13). Catalysed by acetate---CoA ligase (ADP-forming) subunit alpha: CDI07_05750, CDI07_06185, CDI07_07130, CDI07_09120; acetate---CoA ligase (ADP-forming) subunit beta: CDI07_02280, CDI07_05755.
  Acetyl-CoA => Acetoacetyl-CoA. 2 Acetyl-CoA <=> CoA + Acetoacetyl-CoA (R00238, EC 2.3.1.9). Catalysed by acetyl-CoA C-acetyltransferase: CDI07_08325.
  (S)-Malate <=> Pyruvate. (S)-Malate + NAD+ <=> Pyruvate + CO2 + NADH + H+ (R00214, EC 1.1.1.38). Catalysed by malate dehydrogenase (oxaloacetate-decarboxylating): CDI07_07480.
  Pyruvate => Oxaloacetate. ATP + Pyruvate + HCO3- <=> ADP + Orthophosphate + Oxaloacetate (R00344, EC 6.4.1.1). Catalysed by pyruvate carboxylase subunit B: CDI07_05105.
  Phosphoenolpyruvate => Pyruvate. Nucleoside triphosphate + Pyruvate <=> NDP + Phosphoenolpyruvate (R02320, EC 2.7.1.40). Catalysed by pyruvate kinase: pyk.
  Oxaloacetate <=> Phosphoenolpyruvate. GTP + Oxaloacetate <=> GDP + Phosphoenolpyruvate + CO2 (R00431, EC 4.1.1.32). Catalysed by phosphoenolpyruvate carboxykinase (GTP): CDI07_02070.
  Oxaloacetate <=> Phosphoenolpyruvate. ITP + Oxaloacetate <=> IDP + Phosphoenolpyruvate + CO2 (R00726, EC 4.1.1.32). Catalysed by phosphoenolpyruvate carboxykinase (GTP): CDI07_02070.
  Oxaloacetate => Pyruvate. Oxaloacetate + 2 Sodium cation <=> Pyruvate + CO2 + 2 Sodium cation (R12212, EC 7.2.4.2). Catalysed by carboxybiotin decarboxylase: CDI07_00840.
  (S)-Malate <=> Fumarate. (S)-Malate <=> Fumarate + H2O (R01082, EC 4.2.1.2). Catalysed by fumarate hydratase subunit alpha: CDI07_07470; fumarate hydratase subunit beta: CDI07_07475.
  (R)-S-Lactoylglutathione => (R)-Lactate. (R)-S-Lactoylglutathione + H2O <=> Glutathione + (R)-Lactate (R01736, EC 3.1.2.6). Catalysed by hydroxyacylglutathione hydrolase: CDI07_05340.

Modules complete in this genome
  Pyruvate oxidation, pyruvate => acetyl-CoA (M00307)
